SRR9220558.asm1 (Gibbons-Lab/2021_microbiome_course_data): Fatty acid synthesis
Organism: an organism or community that the file does not name
4 reactions and 7 genes.
The model file names no subsystems; reactions are grouped by the subsystem or pathway that their identifiers have in BiGG, VMH, KEGG or MetaCyc, so a group may be only a fragment of its pathway.

1. Fatty acid biosynthesis (n-C14:1) (FASC141ACP)
   Dodecanoyl-ACP (n-C12:0ACP) + 2 H+ + Malonyl-[acyl-carrier protein] + Nicotinamide adenine dinucleotide phosphate - reduced → Acyl carrier protein + CO2 + H2O + Nicotinamide adenine dinucleotide phosphate + Cis-tetradec-7-enoyl-[acyl-carrier protein] (n-C14:1)  (cytosol)
   Genes: (k141_191_1 and k141_191_4 and k141_240_22) or (k141_191_1 and k141_191_3 and k141_191_4 and k141_240_22)
   MetaNetX MNXR99417

2. B-ketoacyl synthetase (octadecanoate) (KAS13), EC 2.3.1.41
   Acetyl-CoA + 23 H+ + 8 Malonyl CoA + 16 Nicotinamide adenine dinucleotide phosphate - reduced → 8 CO2 + 9 Coenzyme A + 7 H2O + 16 Nicotinamide adenine dinucleotide phosphate + Octadecanoate (n-C18:0)  (cytosol)
   Genes: (k141_191_1 and k141_191_3 and k141_191_4 and k141_191_5 and k141_24_110) or (k141_191_1 and k141_191_3 and k141_191_4 and k141_191_5 and k141_240_22 and k141_269_8)
   MetaNetX MNXR100911

3. B-ketoacyl synthetase (n-C18:1) (KAS17)
   Acetyl-CoA + 22 H+ + 8 Malonyl CoA + 15 Nicotinamide adenine dinucleotide phosphate - reduced → 8 CO2 + 9 Coenzyme A + 7 H2O + 15 Nicotinamide adenine dinucleotide phosphate + Octadecenoate (n-C18:1)  (cytosol)
   Genes: (k141_191_1 and k141_191_3 and k141_191_4 and k141_191_5 and k141_24_110) or (k141_191_1 and k141_191_3 and k141_191_4 and k141_191_5 and k141_240_22 and k141_269_8)
   MetaNetX MNXR100915

4. B-ketoacyl synthetase (n-C16:1) (KAS7)
   Acetyl-CoA + 19 H+ + 7 Malonyl CoA + 13 Nicotinamide adenine dinucleotide phosphate - reduced → 7 CO2 + 8 Coenzyme A + 6 H2O + Hexadecenoate (n-C16:1) + 13 Nicotinamide adenine dinucleotide phosphate  (cytosol)
   Genes: (k141_191_1 and k141_191_3 and k141_191_4 and k141_191_5 and k141_24_110) or (k141_191_1 and k141_191_3 and k141_191_4 and k141_191_5 and k141_240_22 and k141_269_8)
   MetaNetX MNXR100923

Genes: k141_191_1, k141_191_4, k141_240_22, k141_191_3, k141_191_5, k141_24_110, k141_269_8